One subsystem of Path2Models BMID000000141407, a genome-scale metabolic model of Nitrosomonas europaea (strain ATCC 19718 / NBRC 14298): 3 reactions and 3 genes.
The model assigns no subsystems; reactions are grouped by the KEGG pathway of their KEGG reaction, so a group may be only a fragment of its pathway. Arrows are two-way because the pipeline did not curate directions.

- 3-methyl-2-oxobutanoate + L-glutamate <=> L-valine zwitterion + 2-oxoglutarate in the intracellular. L-Valine:2-oxoglutarate aminotransferase (EC 2.6.1.42, 2.6.1.6), encoded by NE1893 or NE2368 or MetaCyc_GJNO_1929_MONOMER. KEGG R01214.
- 2-oxoglutarate + L-isoleucine zwitterion <=> (S)-3-methyl-2-oxovalerate + L-glutamate in the intracellular. L-Isoleucine:2-oxoglutarate aminotransferase (EC 2.6.1.42, 2.6.1.67), encoded by NE1893 or MetaCyc_GJNO_1929_MONOMER. KEGG R02199.
- 4-methyl-2-oxopentanoate + L-glutamate <=> L-leucine zwitterion + 2-oxoglutarate in the intracellular. L-Leucine:2-oxoglutarate aminotransferase (EC 2.6.1.42, 2.6.1.6, 2.6.1.67), encoded by NE1893 or MetaCyc_GJNO_1929_MONOMER. KEGG R01090.

Subsystem: Glucosinolate biosynthesis